A KEGG organism pathway
Organism: Streptococcus constellatus subsp. pharyngis C1050 (Prokaryotes > Bacteria > Bacilli > Streptococcus)
Derived from the reference map by orthology, which does not show that the pathway is active here.

[Genes]
- SCI_0830: putative AMP-dependent synthetase and ligase [K01897; EC 6.2.1.3]
- mvk (SCI_0242): mevalonate kinase [K00869; EC 2.7.1.36]
- sodA (SCI_0577): manganese-dependent superoxide dismutase [K04564; EC 1.15.1.1]

Name of this pathway: Peroxisome - Streptococcus constellatus subsp. pharyngis C1050
KEGG pathway scg04146
Class: Cellular Processes > Transport and catabolism

Peroxisomes are essential organelles that play a key role in redox signalling and lipid homeostasis. They contribute to many crucial metabolic processes such as fatty acid oxidation, biosynthesis of ether lipids and free radical detoxification. The biogenesis of peroxisomes starts with the early peroxins PEX3, PEX16 and PEX19 and proceeds via several steps. The import of membrane proteins into peroxisomes needs PEX19 for recognition, targeting and insertion via docking at PEX3. Matrix proteins in the cytosol are recognized by peroxisomal targeting signals (PTS) and transported to the docking complex at the peroxisomal membrane. Peroxisomes' deficiencies lead to severe and often fatal inherited peroxisomal disorders (PD). PDs are usually classified in two groups. The first group is disorders of peroxisome biogenesis which include Zellweger syndrome, and the second group is single peroxisomal enzyme deficiencies.
